Butirosin and neomycin biosynthesis in Singulisphaera acidiphila (strain ATCC BAA-1392 / DSM 18658 / VKM B-2454 / MOB10)
Subsystem of Path2Models BMID000000142412, a genome-scale metabolic model of Singulisphaera acidiphila (strain ATCC BAA-1392 / DSM 18658 / VKM B-2454 / MOB10). It holds 1 reaction and 3 genes.
The model assigns no subsystems; reactions are grouped by the KEGG pathway of their KEGG reaction, so a group may be only a fragment of its pathway. Arrows are two-way because the pipeline did not curate directions.

1. ATP:D-glucose 6-phosphotransferase, EC 2.7.1.1, 2.7.1.2
   H(+) + beta-D-glucose 6-phosphate(2-) + ADP <=> ATP + D-glucopyranose  (intracellular)
   Genes: Sinac_1796 or Sinac_2932 or Sinac_6144
   KEGG R00299

Genes: Sinac_1796, Sinac_2932, Sinac_6144